Pentose and glucuronate interconversions in an organism or community that the file does not name
Subsystem of bin29.mdl (vicru93/Community-scale-metabolic-modelling-in-AD), a genome-scale metabolic model of an organism or community that the file does not name. It holds 13 reactions and 23 genes.
The model file names no subsystems; reactions are grouped by the subsystem or pathway that their identifiers have in BiGG, VMH, KEGG or MetaCyc, so a group may be only a fragment of its pathway.

1. ATP:D-ribulose 5-phosphotransferase, EC 2.7.1.16, 2.7.1.47
   ATP + D-Ribulose -> ADP + H+ + D-Ribulose5-phosphate  (cytosol)
   Genes: bin29.fa_assembly.RAST.CDS.1666 and bin29.fa_assembly.RAST.CDS.1666_mRNA

2. L-Arabinose aldose-ketose-isomerase, EC 5.3.1.4
   L-Arabinose <-> L-Ribulose  (cytosol)
   Genes: bin29.fa_assembly.RAST.CDS.1668 and bin29.fa_assembly.RAST.CDS.1668_mRNA

3. ATP:L-ribulose 5-phosphotransferase, EC 2.7.1.16
   ATP + L-Ribulose -> ADP + H+ + L-ribulose-5-phosphate  (cytosol)
   Genes: bin29.fa_assembly.RAST.CDS.1666 and bin29.fa_assembly.RAST.CDS.1666_mRNA

4. L-ribulose-5-phosphate 4-epimerase, EC 5.1.3.4
   L-ribulose-5-phosphate <-> D-Xylulose5-phosphate  (cytosol)
   Genes: bin29.fa_assembly.RAST.CDS.1667 and bin29.fa_assembly.RAST.CDS.1667_mRNA

5. D-xylose aldose-ketose-isomerase, EC 5.3.1.5
   Xylose <-> D-Lyxulose  (cytosol)
   Genes: bin29.fa_assembly.RAST.CDS.1929

6. ATP:D-xylulose 5-phosphotransferase, EC 2.7.1.17
   ATP + D-Lyxulose -> ADP + H+ + D-Xylulose5-phosphate  (cytosol)
   Genes: bin29.fa_assembly.RAST.CDS.2172_mRNA and bin29.fa_assembly.RAST.CDS.2172 and bin29.fa_assembly.RAST.CDS.1927_mRNA and bin29.fa_assembly.RAST.CDS.2493 and bin29.fa_assembly.RAST.CDS.1927 and bin29.fa_assembly.RAST.CDS.2493_mRNA

7. UTP:alpha-D-glucose-1-phosphate uridylyltransferase, EC 2.7.7.9
   UTP + Glucose-1-phosphate -> PPi + UDP-glucose  (cytosol)
   Genes: bin29.fa_assembly.RAST.CDS.1380 and bin29.fa_assembly.RAST.CDS.1380_mRNA

8. UDP-glucose:NAD+ 6-oxidoreductase, EC 1.1.1.22
   H2O + 2 NAD + UDP-glucose <-> 2 NADH + 3 H+ + UDPglucuronate  (cytosol)
   Genes: bin29.fa_assembly.RAST.CDS.2012_mRNA and bin29.fa_assembly.RAST.CDS.2012

9. D-Galacturonate aldose-ketose-isomerase, EC 5.3.1.12
   D-Galacturonate <-> D-Tagaturonate  (cytosol)
   Genes: bin29.fa_assembly.RAST.CDS.2282 and bin29.fa_assembly.RAST.CDS.2282_mRNA

10. D-Galacturonate aldose-ketose-isomerase, EC 5.3.1.12
   galacturonate <-> D-Tagaturonate  (cytosol)
   Genes: bin29.fa_assembly.RAST.CDS.2282 and bin29.fa_assembly.RAST.CDS.2282_mRNA

11. ATP:L-xylulose 1-phosphotransferase, EC 2.7.1.5
   ATP + L-Lyxulose -> ADP + H+ + L-Xylulose 1-phosphate  (cytosol)
   Genes: bin29.fa_assembly.RAST.CDS.2182_mRNA and bin29.fa_assembly.RAST.CDS.2182

12. D-Mannonate:NAD+ 5-oxidoreductase, EC 1.1.1.57
   NAD + D-Mannonate <-> NADH + H+ + D-Fructuronate  (cytosol)
   Genes: bin29.fa_assembly.RAST.CDS.2285_mRNA and bin29.fa_assembly.RAST.CDS.2285

13. D-glucuronate aldose-ketose-isomerase, EC 5.3.1.12
   Glucuronate <-> D-Fructuronate  (cytosol)
   Genes: bin29.fa_assembly.RAST.CDS.2282 and bin29.fa_assembly.RAST.CDS.2282_mRNA